AGORA2 Salmonella enterica subsp enterica serovar Enteritidis str CDC 2010K 1566: Propanoate metabolism
Organism: Salmonella enterica subsp enterica serovar Enteritidis str CDC 2010K 1566
11 reactions and 17 genes.

1. S Propane 1 2 diol dehydratase, EC 4.2.1.28
   (S)-propane-1,2-diol => Water + Propanal  (cytosol)
   Genes: SEEE1566_RS44900 or SEEE1566_RS44910 or SEEE1566_RS44905
   MetaNetX MNXR7633

2. Acetoacetyl Coenzyme A:Acetate Coa-Transferase, EC 6.2.1.16
   Acetoacetate + ATP + Coenzyme A => Acetoacetyl-CoA + AMP + Diphosphate  (cytosol)
   Genes: SEEE1566_RS34550 and unknown gene
   Rhea 16120; KEGG R01357; MetaNetX MNXR95136

3. 2-Oxobutanoate formate lyase, EC 2.3.1.54
   2-Oxobutanoate + Coenzyme A => Formate + Propanoyl-CoA  (cytosol)
   Genes: (SEEE1566_RS36655 or SEEE1566_RS24775 or SEEE1566_RS26375 or SEEE1566_RS36215) or SEEE1566_RS24775
   MetaNetX MNXR3938

4. 2-Methylcitrate Synthase, EC 2.3.3.5
   Water + Oxaloacetate + Propanoyl-CoA => 2-methylcitrate(3-) + Coenzyme A + proton  (cytosol)
   Genes: SEEE1566_RS29475
   Rhea 23783; KEGG R00931; MetaNetX MNXR101417

5. 2-methylcitrate dehydratase, EC 4.2.1.79
   2-methylcitrate(3-) => (Z)-but-2-ene-1,2,3-tricarboxylate + Water  (cytosol)
   Genes: SEEE1566_RS29480
   MetaNetX MNXR33677

6. 2-methylisocitrate dehydratase, EC 4.2.1.99
   (Z)-but-2-ene-1,2,3-tricarboxylate + Water => (2S,3R)-3-hydroxybutane-1,2,3-tricarboxylate  (cytosol)

7. methylisocitrate lyase, EC 4.1.3.30
   (2S,3R)-3-hydroxybutane-1,2,3-tricarboxylate <=> Pyruvate + Succinate  (cytosol)
   Genes: SEEE1566_RS29470
   MetaNetX MNXR3442

8. Phosphate acetyltransferase, EC 2.3.1.8
   hydrogenphosphate + Propanoyl-CoA => Coenzyme A + Propanoyl phosphate  (cytosol)
   Genes: SEEE1566_RS27355
   MetaNetX MNXR4501

9. Propionate kinase, EC 2.7.2.1
   ADP + Propanoyl phosphate <=> ATP + Propionate  (cytosol)
   Genes: (SEEE1566_RS27350 or SEEE1566_RS24780) or SEEE1566_RS24780 or SEEE1566_RS44985
   MetaNetX MNXR4375

10. Acetate Coenzyme A Ligase (ADP-Forming), EC 6.2.1.13
   ATP + Coenzyme A + Propionate => ADP + hydrogenphosphate + Propanoyl-CoA  (cytosol)
   Genes: SEEE1566_RS29485 and SEEE1566_RS32320
   MetaNetX MNXR95221

11. Acetyl Coenzyme A Synthase (Propionate), EC 6.2.1.17
   ATP + Coenzyme A + Propionate => AMP + Propanoyl-CoA + Diphosphate  (cytosol)
   Genes: SEEE1566_RS29485
   MetaNetX MNXR95222

Genes: SEEE1566_RS44900, SEEE1566_RS44910, SEEE1566_RS44905, SEEE1566_RS34550, SEEE1566_RS29485, SEEE1566_RS32320, SEEE1566_RS29480, SEEE1566_RS29470, SEEE1566_RS29475, SEEE1566_RS36655, SEEE1566_RS24775, SEEE1566_RS26375, SEEE1566_RS36215, SEEE1566_RS27350, SEEE1566_RS24780, SEEE1566_RS44985, SEEE1566_RS27355